One subsystem of 2026092.4 (emmamglass/bacterialvaginosis_interactions), a genome-scale metabolic model of Bifidobacteriaceae bacterium GH005: 4 reactions and 7 genes.
The model file names no subsystems; reactions are grouped by the subsystem or pathway that their identifiers have in BiGG, VMH, KEGG or MetaCyc, so a group may be only a fragment of its pathway.
Gene identifiers with a prefix, such as blo:BL1356, appear to be sequence matches in KEGG and can belong to other species.

reaction | equation | compartment | EC | gene rule | PMID
Udp-N-Acetylmuramoyl-L-Alanyl-D-Glutamate:(L)-Meso-2,6-Diaminoheptanedioate Gamma-Ligase (Adp-Forming) | meso-2,6-Diaminopimelate + UDP-N-acetylmuramoyl-L-alanyl-D-glutamate + ATP => UDP-N-acetylmuramoyl-L-alanyl-D-gamma-glutamyl-meso-2-6-diaminopimelate + ADP + Phosphate + H+ | cytosol | 6.3.2.13 | blo:BL1356 or mfi:DSM1535_2423 or sclf:BB341_21610 | -
UDP-N-acetylmuramoyl-L-alanyl-D-glutamyl-meso-2,6-diaminopimeloyl-D-alanyl-D-alanine synthetase | Ala-Ala + ATP + UDP-N-acetylmuramoyl-L-alanyl-D-gamma-glutamyl-meso-2-6-diaminopimelate <=> UDP-N-acetylmuramoyl-L-alanyl-D-glutamyl-6-carboxy-L-lysyl-D-alanyl- D-alanine + ADP + Phosphate + H+ | cytosol | 6.3.2.10, 6.3.2.15 | slac:SKTS_14590 or gva:HMPREF0424_1105 | -
Acetyl-L,L-diaminopimelate aminotransferase | N-acetyl-LL-2,6-diaminopimelate + 2-Oxoglutarate <=> L-2-Acetamido-6-oxopimelate + L-Glutamate | cytosol | 2.6.1.- | ppy:PPE_03297 | -
N-Succinyl-LL-2,6-diaminoheptanedioate amidohydrolase | N-Succinyl-L-2,6-diaminopimelate + H2O <=> LL-2,6-Diaminopimelate + Succinate | cytosol | 3.5.1.18 | sgo:SGO_0459 | -

Subsystem: Lysine biosynthesis